Synthesis and degradation of ketone bodies in Lactococcus lactis subsp. cremoris (strain NZ9000)
Subsystem of Path2Models BMID000000142073, a genome-scale metabolic model of Lactococcus lactis subsp. cremoris (strain NZ9000). It holds 2 reactions and 2 genes.
The model assigns no subsystems; reactions are grouped by the KEGG pathway of their KEGG reaction, so a group may be only a fragment of its pathway. Arrows are two-way because the pipeline did not curate directions.

reaction | equation | compartment | EC | gene rule | PMID
acetyl-CoA:acetoacetyl-CoA C-acetyltransferase (thioester-hydrolysing, carboxymethyl-forming) | H(+) + CoA + (3S)-3-hydroxy-3-methylglutaryl-CoA(5-) ⇌ acetoacetyl-CoA(4-) + H2O + acetyl-CoA(4-) | intracellular | 2.3.3.10, 4.1.3.5 | LLNZ_04780 | -
Acetyl-CoA:acetyl-CoA C-acetyltransferase | CoA + acetoacetyl-CoA(4-) ⇌ 2 acetyl-CoA(4-) | intracellular | 2.3.1.16, 2.3.1.9 | LLNZ_04785 | -

Genes: LLNZ_04785, LLNZ_04780